Metabolite Repair in an organism or community that the file does not name
Subsystem of bin_101 (msysbio/microbetag), a genome-scale metabolic model of an organism or community that the file does not name. It holds 6 reactions and 1 gene.
The model file names no subsystems; reactions are grouped by the subsystem or pathway that their identifiers have in BiGG, VMH, KEGG or MetaCyc, so a group may be only a fragment of its pathway.

1. NADH hydratase
   H2O + NADH => (R)-NADHX  (cytosol)
   Genes: none (spontaneous)

2. NADHX epimerase
   Adenosine 5'-(3-{5-[(2S)-5-carbamoyl-2-hydroxy-3,4-dihydropyridin-1-yl]-5-deoxy-?-D-ribofuranosyl} dihydrogen diphosphate) <=> (R)-NADHX  (cytosol)
   Genes: c_000000007451_25

3. NADHX dehydratase
   ADP + Adenosine 5'-(3-{5-[(2S)-5-carbamoyl-2-hydroxy-3,4-dihydropyridin-1-yl]-5-deoxy-?-D-ribofuranosyl} dihydrogen diphosphate) => AMP + H+ + NADH + Phosphate  (cytosol)
   Genes: c_000000007451_25

4. NADPH hydratase
   H2O + NADPH => (R)-NADPHX  (cytosol)
   Genes: none (spontaneous)

5. NADPHX epimerase
   (R)-NADPHX <=> (S)-NADPHX  (cytosol)
   Genes: c_000000007451_25

6. NADPHX dehydratase
   ADP + (S)-NADPHX => AMP + H+ + NADPH + Phosphate  (cytosol)
   Genes: c_000000007451_25